Phenylalanine, tyrosine and tryptophan biosynthesis in Persephonella marina (strain DSM 14350 / EX-H1)
Subsystem of Path2Models BMID000000140410, a genome-scale metabolic model of Persephonella marina (strain DSM 14350 / EX-H1). It holds 29 reactions and 35 genes.
The model assigns no subsystems; reactions are grouped by the KEGG pathway of their KEGG reaction, so a group may be only a fragment of its pathway. Arrows are two-way because the pipeline did not curate directions.

1. L-serine hydro-lyase [adding 1-C-(indol-3-yl)glycerol 3-phosphate; L-tryptophan and glyceraldehyde-3-phosphate-forming] (MNXR5139_i), EC 4.2.1.20
   H2O + D-glyceraldehyde 3-phosphate + L-tryptophan zwitterion <-> L-serine + (1S,2R)-1-C-(indol-3-yl)glycerol 3-phosphate(2-)  (intracellular)
   Genes: PERMA_0573 or PERMA_0647 or PERMA_1327 or MetaCyc_GIZP_646_MONOMER or MetaCyc_GIZP_572_MONOMER or MetaCyc_GIZP_1326_MONOMER
   KEGG R02722

2. (1S,2R)-1-C-(indol-3-yl)glycerol 3-phosphate D-glyceraldehyde-3-phosphate-lyase (MNXR5141_i), EC 4.1.2.8, 4.2.1.20
   indole + D-glyceraldehyde 3-phosphate <-> (1S,2R)-1-C-(indol-3-yl)glycerol 3-phosphate(2-)  (intracellular)
   Genes: PERMA_1327 or MetaCyc_GIZP_646_MONOMER or MetaCyc_GIZP_572_MONOMER or MetaCyc_GIZP_1326_MONOMER
   KEGG R02340

3. 1-(2-Carboxyphenylamino)-1-deoxy-D-ribulose-5-phosphate carboxy-lyase(cyclizing) (MNXR3091_i), EC 4.1.1.48
   H(+) + 1-(2-carboxylatophenylamino)-1-deoxy-D-ribulose 5-phosphate(3-) <-> CO(2) + H2O + (1S,2R)-1-C-(indol-3-yl)glycerol 3-phosphate(2-)  (intracellular)
   Genes: PERMA_0936 or MetaCyc_GIZP_934_MONOMER
   KEGG R03508

4. prephenate hydro-lyase (decarboxylating; phenylpyruvate-forming) (MNXR4404_i), EC 1.3.1.12, 4.2.1.51, 4.2.1.91
   H(+) + prephenate <-> CO(2) + H2O + keto-phenylpyruvate  (intracellular)
   Genes: PERMA_0230 or MetaCyc_GIZP_229_MONOMER
   KEGG R01373

5. L-arogenate hydro-lyase (decarboxylating; L-phenylalanine-forming) (MNXR8552_i), EC 4.2.1.51, 4.2.1.91
   H(+) + L-arogenate(1-) <-> CO(2) + H2O + L-phenylalanine  (intracellular)
   Genes: PERMA_0230
   KEGG R00691

6. Prephenate:NAD+ oxidoreductase(decarboxylating) (MNXR4402_i), EC 1.3.1.12, 1.3.1.43, 1.3.1.52
   prephenate + NAD(+) <-> NADH(2-) + CO(2) + 3-(4-hydroxyphenyl)pyruvate  (intracellular)
   Genes: MetaCyc_GIZP_1281_MONOMER
   KEGG R01728

7. L-tyrosine:2-oxoglutarate aminotransferase (MNXR32524_i), EC 2.6.1.1, 2.6.1.5, 2.6.1.57, 2.6.1.9
   2-oxoglutarate + L-tyrosine zwitterion <-> 3-(4-hydroxyphenyl)pyruvate + L-glutamate  (intracellular)
   Genes: PERMA_0163 or PERMA_1118 or PERMA_1926
   KEGG R00734

8. L-Tyrosine:oxygen oxidoreductase (deaminating) (MNXR14134_i), EC 1.4.3.2
   H(+) + H2O + dioxygen + L-tyrosine zwitterion <-> H(+) + NH4(+) + 3-(4-hydroxyphenyl)pyruvate + hydrogen peroxide  (intracellular)
   Genes: PERMA_0163 or PERMA_1118 or PERMA_1926
   KEGG R00729

9. L-tyrosine:pyruvate aminotransferase (MNXR18726_i), EC 2.6.1.58
   pyruvate + L-tyrosine zwitterion <-> 3-(4-hydroxyphenyl)pyruvate + L-alanine zwitterion  (intracellular)
   Genes: PERMA_0163 or PERMA_1118 or PERMA_1926
   KEGG R09254

10. L-phenylalanine:pyruvate aminotransferase (MNXR8072_i), EC 2.6.1.58
   pyruvate + L-phenylalanine <-> keto-phenylpyruvate + L-alanine zwitterion  (intracellular)
   Genes: PERMA_0163 or PERMA_1118 or PERMA_1926
   KEGG R00692

11. L-Phenylalanine:2-oxoglutarate aminotransferase (MNXR32168_i), EC 2.6.1.1, 2.6.1.24, 2.6.1.42, 2.6.1.5, 2.6.1.57, 2.6.1.58, 2.6.1.60, 2.6.1.7, 2.6.1.9
   2-oxoglutarate + L-phenylalanine <-> keto-phenylpyruvate + L-glutamate  (intracellular)
   Genes: PERMA_1118 or PERMA_1926 or PERMA_0163 or MetaCyc_GIZP_163_MONOMER
   KEGG R00694

12. Chorismate pyruvate-lyase (amino-accepting) (MNXR32743_i), EC 4.1.3.27
   H(+) + anthranilate + pyruvate + L-glutamate <-> chorismate(2-) + L-glutamine zwitterion  (intracellular)
   Genes: PERMA_0276 or PERMA_1560 or MetaCyc_GIZP_275_MONOMER
   KEGG R00986

13. 5-O-(1-Carboxyvinyl)-3-phosphoshikimate phosphate-lyase (chorismate-forming) (MNXR1160_i), EC 4.2.3.5
   chorismate(2-) + phosphate <-> 5-O-(1-carboxylatovinyl)-3-phosphonatoshikimate  (intracellular)
   Genes: PERMA_0190 or MetaCyc_GIZP_190_MONOMER
   KEGG R01714

14. Phosphoenolpyruvate:3-phosphoshikimate 5-O-(1-carboxyvinyl)-transferase (MNXR4464_i), EC 2.5.1.19
   3-phosphoshikimate + phosphoenolpyruvate <-> 5-O-(1-carboxylatovinyl)-3-phosphonatoshikimate + phosphate  (intracellular)
   Genes: PERMA_1722 or MetaCyc_GIZP_1720_MONOMER
   KEGG R03460

15. chorismate pyruvate-lyase (amino-accepting; anthranilate-forming) (MNXR729_i), EC 4.1.3.27
   H(+) + anthranilate + H2O + pyruvate <-> NH4(+) + chorismate(2-)  (intracellular)
   Genes: PERMA_0276 or PERMA_1560
   KEGG R00985

16. Chorismate pyruvatemutase (MNXR1159_i), EC 5.4.99.5
   chorismate(2-) <-> prephenate  (intracellular)
   Genes: PERMA_0230 or MetaCyc_GIZP_229_MONOMER
   KEGG R01715

17. R08569 (MNXR18224_i), EC 1.4.1.-, 1.4.1.24
   H2O + 2-amino-2,3,7-trideoxy-D-lyxo-hept-6-ulosonate + NAD(+) <-> H(+) + NADH(2-) + NH4(+) + (-)-3-dehydroquinate  (intracellular)
   Genes: PERMA_1476
   KEGG R08569

18. 3-Dehydroquinate hydro-lyase (MNXR55233_i), EC 4.2.1.10
   H2O + 3-Dehydroshikimate <-> (-)-3-dehydroquinate  (intracellular)
   Genes: PERMA_0321 or MetaCyc_GIZP_321_MONOMER
   KEGG R03084

19. 2-Dehydro-3-deoxy-D-arabino-heptonate 7-phosphate phosphate-lyase (cyclyzing) (MNXR1594_i), EC 4.2.3.4, 4.6.1.3
   (-)-3-dehydroquinate + phosphate <-> 7-phospho-2-dehydro-3-deoxy-D-arabino-heptonate  (intracellular)
   Genes: MetaCyc_GIZP_1475_MONOMER
   KEGG R03083

20. Phosphoenolpyruvate:D-erythrose-4-phosphate C-(1-carboxyvinyl)transferase (phosphate hydrolysing, 2-carboxy-2-oxoethyl-forming) (MNXR1486_i), EC 2.5.1.54, 4.1.2.15
   H2O + D-erythrose 4-phosphate(2-) + phosphoenolpyruvate <-> 7-phospho-2-dehydro-3-deoxy-D-arabino-heptonate + phosphate  (intracellular)
   KEGG R01826

21. L-phenylalanine:NAD+ oxidoreductase (deaminating) (MNXR7121_i), EC 1.4.1.20, 1.4.1.9
   H2O + NAD(+) + L-phenylalanine <-> H(+) + NADH(2-) + NH4(+) + keto-phenylpyruvate  (intracellular)
   Genes: PERMA_0163 or PERMA_1118 or PERMA_1926
   KEGG R00688

22. shikimate:NAD+ 3-oxidoreductase (MNXR56274_i), EC 1.1.1.-, 1.1.1.25, 1.1.1.282
   H(+) + NADH(2-) + 3-Dehydroshikimate <-> shikimate + NAD(+)  (intracellular)
   Genes: PERMA_1072
   KEGG R06847

23. ATP:shikimate 3-phosphotransferase (MNXR4842_i), EC 2.7.1.71
   H(+) + 3-phosphoshikimate + ADP <-> ATP + shikimate  (intracellular)
   Genes: PERMA_1404 or MetaCyc_GIZP_1403_MONOMER
   KEGG R02412

24. Shikimate:NADP+ 3-oxidoreductase (MNXR55917_i), EC 1.1.1.25, 1.1.1.282
   H(+) + NADPH + 3-Dehydroshikimate <-> NADP(+) + shikimate  (intracellular)
   Genes: PERMA_1072 or MetaCyc_GIZP_1071_MONOMER
   KEGG R02413

25. Shikimate:pyrroloquinoline-quinone 3-oxidoreductase (MNXR59365_i), EC 1.1.5.8, 1.1.99.25
   3-Dehydroshikimate + pyrroloquinoline quinol(3-) <-> pyrroloquinoline quinone + shikimate  (intracellular)
   Genes: PERMA_1072
   KEGG R02415

26. L-Phenylalanine:oxygen oxidoreductase (deaminating) (MNXR10200_i), EC 1.4.3.2
   H2O + dioxygen + L-phenylalanine <-> NH4(+) + keto-phenylpyruvate + hydrogen peroxide  (intracellular)
   Genes: PERMA_0163 or PERMA_1118 or PERMA_1926
   KEGG R00689

27. L-serine hydro-lyase (adding indole; L-tryptophan-forming) (MNXR5140_i), EC 4.2.1.122, 4.2.1.20
   H2O + L-tryptophan zwitterion <-> indole + L-serine  (intracellular)
   Genes: PERMA_0573 or PERMA_0647 or PERMA_1327 or MetaCyc_GIZP_646_MONOMER or MetaCyc_GIZP_572_MONOMER or MetaCyc_GIZP_1326_MONOMER
   KEGG R00674

28. N-(5-Phospho-D-ribosyl)anthranilate:pyrophosphate phosphoribosyl-transferase (MNXR55047_i), EC 2.4.2.18
   anthranilate + 5-phosphoribosyl diphosphate <-> diphosphate(3-) + N-(5-phosphonato-beta-D-ribosyl)anthranilate  (intracellular)
   Genes: PERMA_1239 or PERMA_1396 or MetaCyc_GIZP_1395_MONOMER
   KEGG R01073

29. N-(5-Phospho-beta-D-ribosyl)anthranilate ketol-isomerase (MNXR4422_i), EC 5.3.1.24
   N-(5-phosphonato-beta-D-ribosyl)anthranilate <-> 1-(2-carboxylatophenylamino)-1-deoxy-D-ribulose 5-phosphate(3-)  (intracellular)
   Genes: PERMA_0501 or MetaCyc_GIZP_500_MONOMER
   KEGG R03509

Genes: PERMA_0573, PERMA_0647, PERMA_1327, MetaCyc_GIZP_646_MONOMER, MetaCyc_GIZP_572_MONOMER, MetaCyc_GIZP_1326_MONOMER, PERMA_0163, PERMA_1118, PERMA_1926, MetaCyc_GIZP_163_MONOMER, PERMA_0190, MetaCyc_GIZP_190_MONOMER, PERMA_0936, MetaCyc_GIZP_934_MONOMER, PERMA_0501, MetaCyc_GIZP_500_MONOMER, PERMA_1239, PERMA_1396, MetaCyc_GIZP_1395_MONOMER, PERMA_0276, PERMA_1560, MetaCyc_GIZP_275_MONOMER, PERMA_0230, MetaCyc_GIZP_229_MONOMER, PERMA_1722, MetaCyc_GIZP_1720_MONOMER, PERMA_1404, MetaCyc_GIZP_1403_MONOMER, PERMA_1072, MetaCyc_GIZP_1071_MONOMER, PERMA_0321, MetaCyc_GIZP_321_MONOMER, PERMA_1476, MetaCyc_GIZP_1475_MONOMER, MetaCyc_GIZP_1281_MONOMER